Tryptophan metabolism in Pseudomonas putida KT2440
Subsystem of iJN1463_naringeninB12 (ivanmm25/FLYCOP_tools), a genome-scale metabolic model of Pseudomonas putida KT2440. It holds 3 reactions and 4 genes.
The model file names no subsystems; reactions are grouped by the subsystem or pathway that their identifiers have in BiGG, VMH, KEGG or MetaCyc, so a group may be only a fragment of its pathway.

1. L-Tryptophan decarboxy-lyase (LTDCL), EC 4.1.1.28
   H+ + L-Tryptophan -> CO2 + Tryptamine cytosol  (cytosol)
   Genes: PP_2552

2. Tryptamine:oxygen oxidoreductase(deaminating)(flavin-containing) (TRYPTAOX), EC 1.4.3.21, 1.4.3.22, 1.4.3.4
   H2O + O2 + Tryptamine cytosol -> Hydrogen peroxide + Indole 3 acetaldehyde + Ammonium  (cytosol)
   Genes: PP_4983

3. Aldehyde dehydrogenase (indole-3-acetaldehyde, NAD) (ALDD20x), EC 1.2.1.3
   H2O + Indole 3 acetaldehyde + Nicotinamide adenine dinucleotide -> 2 H+ + Indole 3 acetate + Nicotinamide adenine dinucleotide - reduced  (cytosol)
   Genes: PP_0545 or PP_2694

Genes: PP_2552, PP_4983, PP_0545, PP_2694